A KEGG organism pathway
Organism: Euhalothece natronophila (Prokaryotes > Bacteria > Cyanobacteriota > Euhalothece)
Derived from the reference map by orthology, which does not show that the pathway is active here.
Only part of this genome's gene assignments is listed here. (part 6 of 6)

Further reactions:
Biotinyl-5'-AMP <=> Holo-[carboxylase]. Biotinyl-5'-AMP + Apo-[carboxylase] <=> AMP + Holo-[carboxylase] (R05145, EC 6.3.4.15). Catalysed by BirA family transcriptional regulator, biotin operon repressor / biotin---[acetyl-CoA-carboxylase] ligase: FRE64_01175.
Urea <=> HCO3-. Urea + 2 H2O <=> HCO3- + 2 Ammonia (R13420, EC 3.5.1.5). Catalysed by urease subunit alpha: ureC (FRE64_06520), ureC (FRE64_15490); urease subunit beta: FRE64_15105; urease subunit gamma: FRE64_06530, ureA (FRE64_15100).
Starch <=> Dextrin. Starch <=> Dextrin + Maltose (R02112, EC 3.2.1.133). Catalysed by cyclomaltodextrinase / maltogenic alpha-amylase / neopullulanase: FRE64_14515.
Cyclomaltodextrin <=> Maltodextrin. Cyclomaltodextrin + H2O <=> Maltodextrin (R03122, EC 3.2.1.54). Catalysed by cyclomaltodextrinase / maltogenic alpha-amylase / neopullulanase: FRE64_14515.
Maltodextrin <=> Maltose. Maltodextrin + H2O <=> Maltose (R11262, EC 3.2.1.133). Catalysed by cyclomaltodextrinase / maltogenic alpha-amylase / neopullulanase: FRE64_14515.
Maltose <=> D-Glucose. Maltose + H2O <=> 2 D-Glucose (R00028, EC 3.2.1.20). Catalysed by alpha-glucosidase: FRE64_08035.
Maltose <=> D-Glucose. Amylose + n D-Glucose <=> n Maltose (R05196, EC 2.4.1.25). Catalysed by 4-alpha-glucanotransferase: malQ.
4a-Hydroxytetrahydrobiopterin <=> Dihydrobiopterin. 4a-Hydroxytetrahydrobiopterin <=> Dihydrobiopterin + H2O (R04734, EC 4.2.1.96). Catalysed by 4a-hydroxytetrahydrobiopterin dehydratase: FRE64_01510, FRE64_12330.
Naringenin <=> Naringenin 7-O-beta-D-glucoside. Naringenin 7-O-beta-D-glucoside + H2O <=> Naringenin + beta-D-Glucose (R13081, EC 3.2.1.21). Catalysed by beta-glucosidase: FRE64_12210.
(S)-4-Hydroxymandelonitrile <=> Dhurrin. Dhurrin + H2O <=> (S)-4-Hydroxymandelonitrile + beta-D-Glucose (R10035, EC 3.2.1.21). Catalysed by beta-glucosidase: FRE64_12210.
Reduced FMN <=> Prenylated FMNH2. Dimethylallyl phosphate + Reduced FMN <=> Prenylated FMNH2 + Orthophosphate (R11225, EC 2.5.1.129). Catalysed by flavin prenyltransferase: FRE64_12345.
S-(Hydroxymethyl)glutathione <=> S-Formylglutathione. S-(Hydroxymethyl)glutathione + NAD+ <=> S-Formylglutathione + NADH + H+ (R06983, EC 1.1.1.284). Catalysed by S-(hydroxymethyl)glutathione dehydrogenase / alcohol dehydrogenase: FRE64_00375.
S-Formylglutathione <=> Formate. S-Formylglutathione + H2O <=> Formate + Glutathione (R00527, EC 3.1.2.12). Catalysed by S-formylglutathione hydrolase: fghA (FRE64_00365).
Molybdoenzyme molybdenum cofactor <=> Guanylyl molybdenum cofactor. Molybdoenzyme molybdenum cofactor + GTP <=> Guanylyl molybdenum cofactor + Diphosphate (R11581, EC 2.7.7.77). Catalysed by molybdenum cofactor guanylyltransferase: FRE64_00595.
Molybdoenzyme molybdenum cofactor <=> Cytidylyl molybdenum cofactor. Molybdoenzyme molybdenum cofactor + CTP <=> Cytidylyl molybdenum cofactor + Diphosphate (R11582, EC 2.7.7.76). Catalysed by molybdenum cofactor cytidylyltransferase: FRE64_00980.
Sarcosine <=> Betaine. 2 S-Adenosyl-L-methionine + Sarcosine <=> 2 S-Adenosyl-L-homocysteine + Betaine (R10061, EC 2.1.1.157). Catalysed by sarcosine/dimethylglycine N-methyltransferase: FRE64_13780.
5-Oxoproline <=> L-Glutamate. ATP + 5-Oxoproline + 2 H2O <=> ADP + Orthophosphate + L-Glutamate (R00251, EC 3.5.2.9). Catalysed by 5-oxoprolinase (ATP-hydrolysing): FRE64_10880.
Propanoate <=> Propanoyl-CoA. ATP + Propanoate + CoA <=> AMP + Diphosphate + Propanoyl-CoA (R00925, EC 6.2.1.1). Catalysed by acetyl-CoA synthetase: acs.
Propanoate <=> Propanoyl phosphate. ATP + Propanoate <=> ADP + Propanoyl phosphate (R01353, EC 2.7.2.1). Catalysed by acetate kinase: FRE64_09555.
D-Tagatose 6-phosphate <=> D-Tagatose 1,6-bisphosphate. D-Tagatose 6-phosphate + ATP <=> D-Tagatose 1,6-bisphosphate + ADP (R03236, EC 2.7.1.11). Catalysed by ATP-dependent phosphofructokinase / diphosphate-dependent phosphofructokinase: FRE64_16285.
D-Tagatose 1,6-bisphosphate <=> D-Glyceraldehyde 3-phosphate. D-Tagatose 1,6-bisphosphate <=> Glycerone phosphate + D-Glyceraldehyde 3-phosphate (R01069, EC 4.1.2.40). Catalysed by tagatose 1,6-diphosphate aldolase GatY/KbaY: FRE64_16290.
myo-Inositol 4-phosphate <=> myo-Inositol. myo-Inositol 4-phosphate + H2O <=> myo-Inositol + Orthophosphate (R01186, EC 3.1.3.25). Catalysed by myo-inositol-1(or 4)-monophosphatase: FRE64_07100, FRE64_14880.
4-Aminobutyraldehyde <=> 4-Aminobutanoate. 4-Aminobutyraldehyde + NADP+ + H2O <=> 4-Aminobutanoate + NADPH + H+ (R01986, EC 1.2.1.3). Catalysed by aldehyde dehydrogenase (NAD+): FRE64_11660.
4-Aminobutyraldehyde <=> 4-Aminobutanoate. 4-Aminobutyraldehyde + NAD+ + H2O <=> 4-Aminobutanoate + NADH + H+ (R02549, EC 1.2.1.3). Catalysed by aldehyde dehydrogenase (NAD+): FRE64_11660.
3,4-Dihydroxymandelaldehyde <=> 3,4-Dihydroxyphenylethyleneglycol. 3,4-Dihydroxyphenylethyleneglycol + NAD+ <=> 3,4-Dihydroxymandelaldehyde + NADH + H+ (R04880, EC 1.1.1.1). Catalysed by S-(hydroxymethyl)glutathione dehydrogenase / alcohol dehydrogenase: FRE64_00375; acetaldehyde dehydrogenase / alcohol dehydrogenase: adhE; alcohol dehydrogenase, propanol-preferring: adhP.
Creatinine <=> Creatine. Creatinine + H2O <=> Creatine (R01884, EC 3.5.2.10). Catalysed by creatinine amidohydrolase: FRE64_11215.
3'-Phosphoadenylyl sulfate <=> Adenylyl sulfate. 3'-Phosphoadenylyl sulfate + H2O <=> Adenylyl sulfate + Orthophosphate (R00508, EC 3.1.3.7). Catalysed by 3'(2'), 5'-bisphosphate nucleotidase: FRE64_12045.
sn-Glycerol 3-phosphate <=> Glycerone phosphate. sn-Glycerol 3-phosphate + NAD+ <=> Glycerone phosphate + NADH + H+ (R00842, EC 1.1.1.94). Catalysed by glycerol-3-phosphate dehydrogenase (NAD(P)+): FRE64_10665.
sn-Glycerol 3-phosphate <=> Glycerone phosphate. sn-Glycerol 3-phosphate + NADP+ <=> Glycerone phosphate + NADPH + H+ (R00844, EC 1.1.1.94). Catalysed by glycerol-3-phosphate dehydrogenase (NAD(P)+): FRE64_10665.
sn-Glycerol 3-phosphate <=> Glycerol. ATP + Glycerol <=> ADP + sn-Glycerol 3-phosphate (R00847, EC 2.7.1.30). Catalysed by glycerol kinase: glpK (FRE64_06230).
sn-Glycerol 3-phosphate <=> Glycerone phosphate. sn-Glycerol 3-phosphate + FAD <=> Glycerone phosphate + FADH2 (R00848, EC 1.1.5.3). Catalysed by glycerol-3-phosphate dehydrogenase: FRE64_06925.
sn-Glycerol 3-phosphate <=> 1-Acyl-sn-glycerol 3-phosphate. Acyl phosphate + sn-Glycerol 3-phosphate <=> 1-Acyl-sn-glycerol 3-phosphate + Orthophosphate (R12241, EC 2.3.1.275). Catalysed by acyl phosphate:glycerol-3-phosphate acyltransferase: plsY (FRE64_01665).
1,2-Diacyl-sn-glycerol <=> Phosphatidate. ATP + 1,2-Diacyl-sn-glycerol <=> ADP + Phosphatidate (R02240, EC 2.7.1.107). Catalysed by diacylglycerol kinase (ATP): FRE64_12085.
1,2-Diacyl-sn-glycerol <=> 3-D-Glucosyl-1,2-diacylglycerol. UDP-glucose + 1,2-Diacyl-sn-glycerol <=> UDP + 3-D-Glucosyl-1,2-diacylglycerol (R02689, EC 2.4.1.336). Catalysed by 1,2-diacylglycerol 3-beta-glucosyltransferase: FRE64_14320.
3-D-Glucosyl-1,2-diacylglycerol <=> 1,2-Diacyl-3-beta-D-galactosyl-sn-glycerol (R11080, EC 5.1.3.34). Catalysed by monoglucosyldiacylglycerol epimerase: FRE64_14325.
N-Acetyl-D-glucosamine 6-phosphate <=> D-Glucosamine 6-phosphate. N-Acetyl-D-glucosamine 6-phosphate + H2O <=> D-Glucosamine 6-phosphate + Acetate (R02059, EC 3.5.1.25). Catalysed by N-acetylglucosamine-6-phosphate deacetylase: nagA (FRE64_09075).
N-Acetyl-D-glucosamine 6-phosphate <=> N-Acetylmuramic acid 6-phosphate. (R)-Lactate + N-Acetyl-D-glucosamine 6-phosphate <=> N-Acetylmuramic acid 6-phosphate + H2O (R08555, EC 4.2.1.126). Catalysed by N-acetylmuramic acid 6-phosphate etherase: murQ (FRE64_16005).
CDP-diacylglycerol <=> Phosphatidylglycerophosphate. CDP-diacylglycerol + sn-Glycerol 3-phosphate <=> CMP + Phosphatidylglycerophosphate (R01801, EC 2.7.8.5). Catalysed by CDP-diacylglycerol---glycerol-3-phosphate 3-phosphatidyltransferase: pgsA (FRE64_01670).
Phosphatidylglycerophosphate <=> Phosphatidylglycerol. Phosphatidylglycerophosphate + H2O <=> Phosphatidylglycerol + Orthophosphate (R02029, EC 3.1.3.27). Catalysed by phosphatidylglycerophosphatase: FRE64_00730.
D-Glucose 6-phosphate <=> D-Glucose. ATP + D-Glucose <=> ADP + D-Glucose 6-phosphate (R00299, EC 2.7.1.2). Catalysed by glucokinase: FRE64_03830; glucokinase: FRE64_02730.
D-Glucose 6-phosphate <=> D-Fructose 6-phosphate (R00771, EC 5.3.1.9). Catalysed by glucose-6-phosphate isomerase: FRE64_01640.
Glutathione <=> Cys-Gly. Glutathione + H2O <=> Cys-Gly + L-Glutamate (R00494, EC 3.4.19.13). Catalysed by gamma-glutamyltranspeptidase / glutathione hydrolase: FRE64_00570.
Cys-Gly <=> Glycine + L-Cysteine. Cys-Gly + H2O <=> L-Cysteine + Glycine (R00899, EC 3.4.11.1, 3.4.11.2). Catalysed by leucyl aminopeptidase: FRE64_15330; aminopeptidase N: FRE64_09375.
Glutathione <=> (5-L-Glutamyl)-L-amino acid. Glutathione + L-Amino acid <=> Cys-Gly + (5-L-Glutamyl)-L-amino acid (R01262, EC 2.3.2.2). Catalysed by gamma-glutamyltranspeptidase / glutathione hydrolase: FRE64_00570.
Glutathione <=> R-S-Glutathione. RX + Glutathione <=> Halide + R-S-Glutathione (R03522, EC 2.5.1.18). Catalysed by glutathione S-transferase: FRE64_00915, FRE64_03145, FRE64_04390, FRE64_09935, FRE64_10100, FRE64_15440.
R-S-Glutathione <=> R-S-Cysteinylglycine. R-S-Glutathione + H2O <=> R-S-Cysteinylglycine + L-Glutamate (R03916, EC 2.3.2.2). Catalysed by gamma-glutamyltranspeptidase / glutathione hydrolase: FRE64_00570.
R-S-Cysteinylglycine <=> S-Substituted L-cysteine. R-S-Cysteinylglycine + H2O <=> S-Substituted L-cysteine + Glycine (R04951, EC 3.4.11.1, 3.4.11.2). Catalysed by leucyl aminopeptidase: FRE64_15330; aminopeptidase N: FRE64_09375.
Glutathione disulfide <=> Glutathione. 2 Glutathione + NADP+ <=> Glutathione disulfide + NADPH + H+ (R00115, EC 1.8.1.7). Catalysed by glutathione reductase (NADPH): gorA (FRE64_10535).
4-Hydroxy-2-oxoglutarate <=> Glyoxylate. 4-Hydroxy-2-oxoglutarate <=> Pyruvate + Glyoxylate (R00470, EC 4.1.3.42). Catalysed by 2-dehydro-3-deoxyphosphogluconate aldolase / (4S)-4-hydroxy-2-oxoglutarate aldolase: FRE64_16105.
L-Asparagine <=> L-Aspartate. L-Asparagine + H2O <=> L-Aspartate + Ammonia (R00485, EC 3.5.1.1). Catalysed by L-asparaginase: FRE64_03920.
Formamide <=> Ammonia. Formamide + H2O <=> Formate + Ammonia (R00524, EC 3.5.1.49). Catalysed by formamidase: FRE64_09030.
ITP <=> IMP. ITP + H2O <=> IMP + Diphosphate (R00720, EC 3.6.1.66). Catalysed by XTP/dITP diphosphohydrolase: rdgB.
ITP <=> IDP. ATP + IDP <=> ADP + ITP (R00722, EC 2.7.4.6). Catalysed by nucleoside-diphosphate kinase: FRE64_16365.
Ethanol <=> Acetaldehyde. Ethanol + NAD+ <=> Acetaldehyde + NADH + H+ (R00754, EC 1.1.1.1). Catalysed by S-(hydroxymethyl)glutathione dehydrogenase / alcohol dehydrogenase: FRE64_00375; acetaldehyde dehydrogenase / alcohol dehydrogenase: adhE; alcohol dehydrogenase, propanol-preferring: adhP.
D-Ribose <=> D-Ribose 5-phosphate. ATP + D-Ribose <=> ADP + D-Ribose 5-phosphate (R01051, EC 2.7.1.15). Catalysed by ribokinase: rbsK (FRE64_02255).
ADP-ribose <=> D-Ribose 5-phosphate. ADP-ribose + H2O <=> AMP + D-Ribose 5-phosphate (R01054, EC 3.6.1.13, 3.6.1.-). Catalysed by ADP-ribose diphosphatase: FRE64_13045.
Butanal <=> Butanoyl-CoA. Butanal + CoA + NAD+ <=> Butanoyl-CoA + NADH + H+ (R01172, EC 1.2.1.10). Catalysed by acetaldehyde dehydrogenase / alcohol dehydrogenase: adhE.
Acyl-[acyl-carrier protein] <=> trans-2,3-Dehydroacyl-[acyl-carrier protein]. Acyl-[acyl-carrier protein] + NADP+ <=> trans-2,3-Dehydroacyl-[acyl-carrier protein] + NADPH + H+ (R01404, EC 1.3.1.10). Catalysed by enoyl-[acyl-carrier protein] reductase I: fabI.
Cob(I)alamin <=> Cobamide coenzyme. ATP + Cob(I)alamin <=> Triphosphate + Cobamide coenzyme (R01492, EC 2.5.1.17). Catalysed by cob(I)alamin adenosyltransferase: FRE64_00220, cobO.
Deoxycytidine <=> dCMP. dCMP + H2O <=> Deoxycytidine + Orthophosphate (R01664, EC 3.1.3.5). Catalysed by 5'/3'-nucleotidase: surE.
Pyridoxal <=> Pyridoxine. Pyridoxine + NADP+ <=> Pyridoxal + NADPH + H+ (R01708, EC 1.1.1.65). Catalysed by pyridoxine 4-dehydrogenase: FRE64_11740.
Pyridoxal <=> Pyridoxamine. Pyridoxamine + H2O + Oxygen <=> Pyridoxal + Ammonia + Hydrogen peroxide (R01710, EC 1.4.3.5). Catalysed by pyridoxamine 5'-phosphate oxidase: pdxH, FRE64_15755.
Pyridoxal <=> Pyridoxine. Pyridoxine + Oxygen <=> Pyridoxal + Hydrogen peroxide (R01711, EC 1.4.3.5). Catalysed by pyridoxamine 5'-phosphate oxidase: pdxH, FRE64_15755.
(R)-S-Lactoylglutathione <=> (R)-Lactate. (R)-S-Lactoylglutathione + H2O <=> Glutathione + (R)-Lactate (R01736, EC 3.1.2.6). Catalysed by hydroxyacylglutathione hydrolase: gloB (FRE64_06570).
O-Acetyl-L-homoserine <=> L-Homoserine. Acetyl-CoA + L-Homoserine <=> CoA + O-Acetyl-L-homoserine (R01776, EC 2.3.1.31). Catalysed by homoserine O-acetyltransferase/O-succinyltransferase: FRE64_06545.
Imidazole-4-acetaldehyde <=> Imidazole-4-acetate. Imidazole-4-acetaldehyde + NAD+ + H2O <=> Imidazole-4-acetate + NADH + H+ (R04065, EC 1.2.1.3). Catalysed by aldehyde dehydrogenase (NAD+): FRE64_11660.
Nicotinamide-beta-riboside <=> Nicotinamide D-ribonucleotide. Nicotinamide D-ribonucleotide + H2O <=> Nicotinamide-beta-riboside + Orthophosphate (R02323, EC 3.1.3.5). Catalysed by 5'/3'-nucleotidase: surE.
Nicotinamide D-ribonucleotide <=> NAD+. ATP + Nicotinamide D-ribonucleotide <=> Diphosphate + NAD+ (R00137, EC 2.7.7.18). Catalysed by nicotinate-nucleotide adenylyltransferase: FRE64_12245.
Bilirubin <=> Biliverdin. Bilirubin + NAD+ <=> Biliverdin + NADH + H+ (R02391, EC 1.3.1.24). Catalysed by biliverdin reductase: FRE64_16160.
Bilirubin <=> Biliverdin. Bilirubin + NADP+ <=> Biliverdin + NADPH + H+ (R02393, EC 1.3.1.24). Catalysed by biliverdin reductase: FRE64_16160.
Deoxyuridine <=> dUMP. dUMP + H2O <=> Deoxyuridine + Orthophosphate (R02102, EC 3.1.3.5). Catalysed by 5'/3'-nucleotidase: surE.
beta-D-Fructose 6-phosphate <=> alpha-D-Glucose 6-phosphate. alpha-D-Glucose 6-phosphate <=> beta-D-Fructose 6-phosphate (R02740, EC 5.3.1.9). Catalysed by glucose-6-phosphate isomerase: FRE64_01640.
2-Deoxy-D-ribose 5-phosphate <=> D-Glyceraldehyde 3-phosphate. 2-Deoxy-D-ribose 5-phosphate <=> D-Glyceraldehyde 3-phosphate + Acetaldehyde (R01066, EC 4.1.2.4). Catalysed by deoxyribose-phosphate aldolase: deoC (FRE64_06770).
2-Deoxy-D-ribose 5-phosphate <=> Deoxyribose. 2-Deoxy-D-ribose 5-phosphate + ADP <=> Deoxyribose + ATP (R02750, EC 2.7.1.15). Catalysed by ribokinase: rbsK.
3-Oxoacyl-[acyl-carrier protein] <=> (3R)-3-Hydroxyacyl-[acyl-carrier protein]. (3R)-3-Hydroxyacyl-[acyl-carrier protein] + NADP+ <=> 3-Oxoacyl-[acyl-carrier protein] + NADPH + H+ (R02767, EC 1.1.1.100). Catalysed by 3-oxoacyl-[acyl-carrier protein] reductase: fabG.
(3R)-3-Hydroxyacyl-[acyl-carrier protein] <=> trans-2,3-Dehydroacyl-[acyl-carrier protein]. (3R)-3-Hydroxyacyl-[acyl-carrier protein] <=> trans-2,3-Dehydroacyl-[acyl-carrier protein] + H2O (R10208, EC 4.2.1.59). Catalysed by 3-hydroxyacyl-[acyl-carrier-protein] dehydratase: fabZ.
UDP-N-acetylmuramoyl-L-alanine <=> UDP-N-acetylmuramoyl-L-alanyl-D-glutamate. ATP + UDP-N-acetylmuramoyl-L-alanine + D-Glutamate <=> ADP + Orthophosphate + UDP-N-acetylmuramoyl-L-alanyl-D-glutamate (R02783, EC 6.3.2.9). Catalysed by UDP-N-acetylmuramoylalanine--D-glutamate ligase: FRE64_00040.
UDP-N-acetylmuramoyl-L-alanyl-gamma-D-glutamyl-L-lysine <=> UDPMurNAc(oyl-L-Ala-D-gamma-Glu-L-Lys-D-Ala-D-Ala). ATP + UDP-N-acetylmuramoyl-L-alanyl-gamma-D-glutamyl-L-lysine + D-Alanyl-D-alanine <=> ADP + Orthophosphate + UDPMurNAc(oyl-L-Ala-D-gamma-Glu-L-Lys-D-Ala-D-Ala) (R04573, EC 6.3.2.10). Catalysed by UDP-N-acetylmuramoyl-tripeptide--D-alanyl-D-alanine ligase: FRE64_07295.
UDPMurNAc(oyl-L-Ala-D-gamma-Glu-L-Lys-D-Ala-D-Ala) <=> MurAc(oyl-L-Ala-D-gamma-Glu-L-Lys-D-Ala-D-Ala)-diphospho-undecaprenol. UDPMurNAc(oyl-L-Ala-D-gamma-Glu-L-Lys-D-Ala-D-Ala) + di-trans,poly-cis-Undecaprenyl phosphate <=> UMP + MurAc(oyl-L-Ala-D-gamma-Glu-L-Lys-D-Ala-D-Ala)-diphospho-undecaprenol (R05629, EC 2.7.8.13). Catalysed by phospho-N-acetylmuramoyl-pentapeptide-transferase: FRE64_13990, FRE64_14010.
MurAc(oyl-L-Ala-D-gamma-Glu-L-Lys-D-Ala-D-Ala)-diphospho-undecaprenol <=> Undecaprenyl-diphospho-N-acetylmuramoyl-(N-acetylglucosamine)-L-alanyl-gamma-D-glutamyl-L-lysyl-D-alanyl-D-alanine. MurAc(oyl-L-Ala-D-gamma-Glu-L-Lys-D-Ala-D-Ala)-diphospho-undecaprenol + UDP-N-acetyl-alpha-D-glucosamine <=> Undecaprenyl-diphospho-N-acetylmuramoyl-(N-acetylglucosamine)-L-alanyl-gamma-D-glutamyl-L-lysyl-D-alanyl-D-alanine + UDP (R05662, EC 2.4.1.227). Catalysed by UDP-N-acetylglucosamine--N-acetylmuramyl-(pentapeptide) pyrophosphoryl-undecaprenol N-acetylglucosamine transferase: murG.
Undecaprenyl-diphospho-N-acetylmuramoyl-(N-acetylglucosamine)-L-alanyl-gamma-D-glutamyl-L-lysyl-D-alanyl-D-alanine <=> Undecaprenyl-diphospho-N-acetylmuramoyl-(N-acetylglucosamine)-L-alanyl-D-isoglutaminyl-L-lysyl-D-alanyl-D-alanine. ATP + Undecaprenyl-diphospho-N-acetylmuramoyl-(N-acetylglucosamine)-L-alanyl-gamma-D-glutamyl-L-lysyl-D-alanyl-D-alanine + Ammonia <=> ADP + Orthophosphate + Undecaprenyl-diphospho-N-acetylmuramoyl-(N-acetylglucosamine)-L-alanyl-D-isoglutaminyl-L-lysyl-D-alanyl-D-alanine (R05030, EC 6.3.5.13). Catalysed by lipid II isoglutaminyl synthase (glutamine-hydrolysing): FRE64_10065; lipid II isoglutaminyl synthase (glutamine-hydrolysing): FRE64_06625.
XTP <=> Xanthosine 5'-phosphate. XTP + H2O <=> Xanthosine 5'-phosphate + Diphosphate (R02720, EC 3.6.1.66). Catalysed by XTP/dITP diphosphohydrolase: rdgB.
Pantetheine <=> Pantetheine 4'-phosphate. ATP + Pantetheine <=> ADP + Pantetheine 4'-phosphate (R02971, EC 2.7.1.33). Catalysed by type III pantothenate kinase: FRE64_06660.
UDP-N-acetylmuramoyl-L-alanine <=> UDP-N-acetylmuramate. ATP + UDP-N-acetylmuramate + L-Alanine <=> ADP + Orthophosphate + UDP-N-acetylmuramoyl-L-alanine (R03193, EC 6.3.2.8). Catalysed by UDP-N-acetylmuramate--alanine ligase: FRE64_13820.
4-Trimethylammoniobutanal <=> 4-Trimethylammoniobutanoate. 4-Trimethylammoniobutanal + NAD+ + H2O <=> 4-Trimethylammoniobutanoate + NADH + H+ (R03283, EC 1.2.1.3). Catalysed by aldehyde dehydrogenase (NAD+): FRE64_11660.
3'-AMP <=> Adenosine. 3'-AMP + H2O <=> Adenosine + Orthophosphate (R01562, EC 3.1.3.6). Catalysed by 5'/3'-nucleotidase: surE.
3'-UMP <=> Uridine. 3'-UMP + H2O <=> Uridine + Orthophosphate (R01877, EC 3.1.3.6). Catalysed by 5'/3'-nucleotidase: surE.
Cyanate <=> Carbamate. Cyanate + H+ + HCO3- <=> CO2 + Carbamate (R03546, EC 4.2.1.104). Catalysed by cyanate lyase: cynS (FRE64_06000).
Carbamate <=> Carbamoyl phosphate. ATP + Carbamate <=> ADP + Carbamoyl phosphate (R01395, EC 6.3.5.5). Catalysed by carbamoyl-phosphate synthase large subunit: carB; carbamoyl-phosphate synthase small subunit: carA.
L-Selenocysteine <=> L-Alanine + Hydrogen selenide. L-Selenocysteine + Reduced acceptor <=> Hydrogen selenide + L-Alanine + Acceptor (R03599, EC 4.4.1.16). Catalysed by cysteine desulfurase / selenocysteine lyase: sufS (FRE64_02220).
Glutaminyl-tRNA <=> L-Glutamyl-tRNA(Gln). Glutaminyl-tRNA + L-Glutamate + Orthophosphate + ADP <=> L-Glutamyl-tRNA(Gln) + L-Glutamine + ATP + H2O (R03905, EC 6.3.5.7). Catalysed by aspartyl-tRNA(Asn)/glutamyl-tRNA(Gln) amidotransferase subunit A: gatA (FRE64_16385); aspartyl-tRNA(Asn)/glutamyl-tRNA(Gln) amidotransferase subunit B: gatB (FRE64_06035); aspartyl-tRNA(Asn)/glutamyl-tRNA(Gln) amidotransferase subunit C: gatC (FRE64_15670).
3'-CMP <=> Cytidine. 3'-CMP + H2O <=> Cytidine + Orthophosphate (R02370, EC 3.1.3.6). Catalysed by 5'/3'-nucleotidase: surE.
5-Hydroxyindoleacetaldehyde <=> 5-Hydroxyindoleacetate. 5-Hydroxyindoleacetaldehyde + NAD+ + H2O <=> 5-Hydroxyindoleacetate + H+ + NADH (R04903, EC 1.2.1.3). Catalysed by aldehyde dehydrogenase (NAD+): FRE64_11660.
Selenohomocysteine <=> L-Selenomethionine. Selenohomocysteine + 5-Methyltetrahydropteroyltri-L-glutamate <=> L-Selenomethionine + Tetrahydropteroyltri-L-glutamate (R09365, EC 2.1.1.13). Catalysed by 5-methyltetrahydrofolate--homocysteine methyltransferase: metH.
L-Selenomethionine <=> Selenomethionyl-tRNA(Met). ATP + L-Selenomethionine + tRNA(Met) <=> AMP + Diphosphate + Selenomethionyl-tRNA(Met) (R04773, EC 6.1.1.10). Catalysed by methionyl-tRNA synthetase: FRE64_13155.
Guanosine 3'-phosphate <=> Guanosine. Guanosine 3'-phosphate + H2O <=> Guanosine + Orthophosphate (R02148, EC 3.1.3.6). Catalysed by 5'/3'-nucleotidase: surE.
trans-3-Chloroacrylic acid <=> trans-3-Chloroallyl aldehyde. trans-3-Chloroallyl aldehyde + H2O <=> trans-3-Chloroacrylic acid + 2 H+ (R05237, EC 1.2.1.3). Catalysed by aldehyde dehydrogenase (NAD+): FRE64_11660.
trans-3-Chloroallyl aldehyde <=> trans-3-Chloro-2-propene-1-ol. trans-3-Chloro-2-propene-1-ol + NAD+ <=> trans-3-Chloroallyl aldehyde + NADH + H+ (R05233, EC 1.1.1.1). Catalysed by S-(hydroxymethyl)glutathione dehydrogenase / alcohol dehydrogenase: FRE64_00375; acetaldehyde dehydrogenase / alcohol dehydrogenase: adhE; alcohol dehydrogenase, propanol-preferring: adhP.
cis-3-Chloroacrylic acid <=> cis-3-Chloroallyl aldehyde. cis-3-Chloroallyl aldehyde + H2O <=> cis-3-Chloroacrylic acid + 2 H+ (R05238, EC 1.2.1.3). Catalysed by aldehyde dehydrogenase (NAD+): FRE64_11660.
cis-3-Chloroallyl aldehyde <=> cis-3-Chloro-2-propene-1-ol. cis-3-Chloro-2-propene-1-ol + NAD+ <=> cis-3-Chloroallyl aldehyde + NADH + H+ (R05234, EC 1.1.1.1). Catalysed by S-(hydroxymethyl)glutathione dehydrogenase / alcohol dehydrogenase: FRE64_00375; acetaldehyde dehydrogenase / alcohol dehydrogenase: adhE; alcohol dehydrogenase, propanol-preferring: adhP.
Chloroacetic acid <=> Chloroacetaldehyde. Chloroacetaldehyde + NAD+ + H2O <=> Chloroacetic acid + NADH + H+ (R05286, EC 1.2.1.3). Catalysed by aldehyde dehydrogenase (NAD+): FRE64_11660.
cis-2-Chloro-4-carboxymethylenebut-2-en-1,4-olide <=> 2-Chloromaleylacetate. cis-2-Chloro-4-carboxymethylenebut-2-en-1,4-olide + H2O <=> 2-Chloromaleylacetate (R05511, EC 3.1.1.45). Catalysed by carboxymethylenebutenolidase: FRE64_12170.
1-Carboxybiuret <=> Urea-1,3-dicarboxylate. 1-Carboxybiuret + H2O <=> Urea-1,3-dicarboxylate + Ammonia (R12333, EC 3.5.1.131). Catalysed by 1-carboxybiuret hydrolase: FRE64_16245.
Cobalt-precorrin 3 <=> Cobalt-precorrin 4. Cobalt-precorrin 3 + S-Adenosyl-L-methionine <=> Cobalt-precorrin 4 + S-Adenosyl-L-homocysteine (R05809, EC 2.1.1.131). Catalysed by cobalt-precorrin 5A hydrolase / cobalt-factor III methyltransferase / precorrin-3B C17-methyltransferase: cobJ.
(R)-Lipoate <=> Lipoyl-AMP. ATP + (R)-Lipoate <=> Diphosphate + Lipoyl-AMP (R07770, EC 6.3.1.20). Catalysed by lipoate---protein ligase: FRE64_11690.
4-Fluoromuconolactone <=> 2-Maleylacetate. 4-Fluoromuconolactone + H2O <=> 2-Maleylacetate + Hydrofluoric acid (R08121, EC 3.1.1.45). Catalysed by carboxymethylenebutenolidase: FRE64_12170.
Chlorophyll b <=> Chlorophyllide b. Chlorophyllide b + Phytyl diphosphate <=> Chlorophyll b + Diphosphate (R09067, EC 2.5.1.62). Catalysed by chlorophyll/bacteriochlorophyll a synthase: chlG.
Linamarin <=> Acetone cyanohydrin. Linamarin + H2O <=> Acetone cyanohydrin + beta-D-Glucose (R10040, EC 3.2.1.21). Catalysed by beta-glucosidase: FRE64_12210.
L-Allothreonine <=> L-2-Amino-3-oxobutanoic acid. L-Allothreonine + NADP+ <=> L-2-Amino-3-oxobutanoic acid + NADPH + H+ (R10851, EC 1.1.1.381). Catalysed by 3-hydroxy acid dehydrogenase / malonic semialdehyde reductase: FRE64_11720.
(S)-2-Aminobutanoate <=> 2-Oxobutanoate. (S)-2-Aminobutanoate + 2-Oxoglutarate <=> 2-Oxobutanoate + L-Glutamate (R10991, EC 2.6.1.42). Catalysed by branched-chain amino acid aminotransferase: FRE64_11185.
gamma-L-Glutamyl-L-2-aminobutyrate <=> Ophthalmate. ATP + gamma-L-Glutamyl-L-2-aminobutyrate + Glycine <=> ADP + Orthophosphate + Ophthalmate (R10994, EC 6.3.2.3). Catalysed by glutathione synthase: gshB.
(R)-Lipoate <=> Enzyme N6-(lipoyl)lysine. ATP + (R)-Lipoate + [Lipoyl-carrier protein]-L-lysine <=> Protein N6-(lipoyl)lysine + AMP + Diphosphate (R11143, EC 6.3.1.20). Catalysed by lipoate---protein ligase: FRE64_11690.
Acyl-[acyl-carrier protein] <=> Acyl phosphate. Acyl-[acyl-carrier protein] + Orthophosphate <=> Acyl phosphate + Acyl-carrier protein (R12240, EC 2.3.1.274). Catalysed by phosphate acyltransferase: plsX (FRE64_02430).
(R)-Lipoate <=> Lipoylprotein. ATP + (R)-Lipoate + Glycine cleavage system H <=> Lipoylprotein + AMP + Diphosphate (R12433, EC 6.3.1.20). Catalysed by lipoate---protein ligase: FRE64_11690.
Dihydrolipoate <=> Dihydrolipoyl-AMP. ATP + Dihydrolipoate <=> Dihydrolipoyl-AMP + Diphosphate (R12434). Catalysed by lipoate---protein ligase: FRE64_11690.
Daidzin <=> Daidzein. Daidzin + H2O <=> Daidzein + beta-D-Glucose (R13051, EC 3.2.1.21). Catalysed by beta-glucosidase: FRE64_12210.
Acyl-[acyl-carrier protein] + Malonyl-[acyl-carrier protein] <=> 3-Oxoacyl-[acyl-carrier protein] + CO2 + Acyl-carrier protein (R02768, EC 2.3.1.179). Catalysed by 3-oxoacyl-[acyl-carrier-protein] synthase II: fabF, FRE64_13965.

Other genes on the map:
FRE64_05625: acyl-CoA desaturase [K00507; EC 1.14.19.1]
apcB (FRE64_03525): allophycocyanin beta subunit [K02093]
FRE64_03520: photosystem I reaction center subunit XII [K02094]
apcB (FRE64_10990): phycobilisome core component [K02097]
FRE64_10355: F0F1 ATP synthase subunit B' [K02109]
FRE64_08810: alternate F1F0 ATPase, F1 subunit alpha [K02111; EC 7.1.2.2, 7.2.2.1]
atpA (FRE64_10370): F0F1 ATP synthase subunit alpha [K02111; EC 7.1.2.2, 7.2.2.1]
FRE64_08775: F0F1 ATP synthase subunit beta [K02112; EC 7.1.2.2, 7.2.2.1]
atpD (FRE64_14885): F0F1 ATP synthase subunit beta [K02112; EC 7.1.2.2, 7.2.2.1]
FRE64_10365: F0F1 ATP synthase subunit delta [K02113]
FRE64_08780: F0F1 ATP synthase subunit epsilon [K02114]
ctaD (FRE64_03380): cytochrome c oxidase subunit I [K02274; EC 7.1.1.9]
FRE64_03375: cytochrome c oxidase subunit II [K02275; EC 7.1.1.9]
FRE64_03385: heme-copper oxidase subunit III [K02276; EC 7.1.1.9]
cpcA (FRE64_09480): phycocyanin alpha chain [K02284]
FRE64_09475: photosystem I reaction center subunit XII [K02286]
FRE64_09470: phycobilisome linker polypeptide [K02287]
FRE64_08540: HEAT repeat domain-containing protein [K02288; EC 4.4.1.32]
FRE64_10565: HEAT repeat domain-containing protein [K02289; EC 4.4.1.32]
FRE64_13220: apocytochrome f [K02634]
petG (FRE64_06785): cytochrome b6-f complex subunit 5 [K02640]
FRE64_10225: ferredoxin-NADP reductase [K02641; EC 1.18.1.2]
FRE64_06295: cytochrome B6-F complex subunit VI [K02642]
psaK (FRE64_01765): photosystem I subunit X [K02698]
psbB (FRE64_11080): photosystem II CP47 chlorophyll apoprotein [K02704]
psbC (FRE64_06140): photosystem II CP43 chlorophyll apoprotein [K02705]
psbE (FRE64_14790): photosystem II cytochrome b559 subunit alpha [K02707]
psbH (FRE64_10650): photosystem II PsbH protein [K02709]
psbU (FRE64_09515): photosystem II PsbU protein [K02719]
psbZ (FRE64_11025): photosystem II PsbZ protein [K02724]
FRE64_10110: penicillin-binding protein 2 [K03587; EC 3.4.16.4]
petN (FRE64_13300): cytochrome b6-f complex subunit 8 [K03689]
FRE64_12525: PBP1A family penicillin-binding protein [K05366; EC 2.4.99.28, 3.4.16.4]
mrdA (FRE64_11135): penicillin-binding protein 2 [K05515; EC 3.4.16.4]
dacB (FRE64_04170): D-alanyl-D-alanine carboxypeptidase/D-alanyl-D-alanine-endopeptidase [K07259; EC 3.4.16.4, 3.4.21.-]
FRE64_01015: D-alanyl-D-alanine carboxypeptidase family protein [K07260; EC 3.4.17.14]
psb27 (FRE64_13110): photosystem II Psb27 protein [K08902]
psb28 (FRE64_08750): photosystem II Psb28-2 protein [K08904]

The pathway described above: Metabolic pathways - Euhalothece natronophila
KEGG pathway enn01100

Modules complete in this genome:
Lysine biosynthesis, DAP aminotransferase pathway, aspartate => lysine (M00527)
Tocopherol/tocotorienol biosynthesis, homogentisate + phytyl/geranylgeranyl-PP => tocopherol/tocotorienol (M00112)
Valine/isoleucine biosynthesis, pyruvate => valine / 2-oxobutanoate => isoleucine (M00019)
Cysteine biosynthesis, serine => cysteine (M00021)
Tryptophan biosynthesis, chorismate => tryptophan (M00023)
Ornithine biosynthesis, glutamate => ornithine (M00028)
De novo purine biosynthesis, PRPP + glutamine => IMP (M00048)
Guanine ribonucleotide biosynthesis, IMP => GDP,GTP (M00050)
Pyrimidine ribonucleotide biosynthesis, UMP => UDP/UTP,CDP/CTP (M00052)
beta-Oxidation, acyl-CoA synthesis (M00086)
Polyamine biosynthesis, arginine => agmatine => putrescine => spermidine (M00133)
NAD(P)H:quinone oxidoreductase, chloroplasts and cyanobacteria (M00145)
Citrate cycle, first carbon oxidation, oxaloacetate => 2-oxoglutarate (M00010)
Glycolysis, core module involving three-carbon compounds (M00002)
Pentose phosphate pathway (Pentose phosphate cycle) (M00004)
PRPP biosynthesis, ribose-5P => PRPP (M00005)
Pentose phosphate pathway, oxidative phase, glucose-6P => ribulose-5P (M00006)
Glycolysis (Embden-Meyerhof pathway), glucose => pyruvate (M00001)
NAD biosynthesis, aspartate => quinolinate => NAD (M00115)
Pantothenate biosynthesis, valine/L-aspartate => pantothenate (M00119)
Pentose phosphate pathway, non-oxidative phase, fructose-6P => ribose-5P (M00007)
Proline biosynthesis, glutamate => proline (M00015)
Threonine biosynthesis, aspartate => homoserine => threonine (M00018)
Coenzyme A biosynthesis, pantothenate => CoA (M00120)
Heme biosynthesis, plants and bacteria, glutamate => heme (M00121)
Lycopene biosynthesis, geranylgeranyl-PP => lycopene (M00097)
Assimilatory sulfate reduction, sulfate => H2S (M00176)
Cytochrome c oxidase, prokaryotes (M00155)
UDP-Glc biosynthesis, Glc => UDP-Glc (M00549)
Glycine cleavage system (M00621)
Assimilatory nitrate reduction, nitrate => ammonia (M00531)
F-type ATPase, prokaryotes and chloroplasts (M00157)
Leucine biosynthesis, 2-oxoisovalerate => 2-oxoisocaproate (M00432)
Fatty acid biosynthesis, initiation (M00082)
Fatty acid biosynthesis, elongation (M00083)
Photosystem II (M00161)
Pyruvate oxidation, pyruvate => acetyl-CoA (M00307)
Reductive pentose phosphate cycle (Calvin cycle) (M00165)
Nitrogen fixation, nitrogen => ammonia (M00175)
Arginine biosynthesis, ornithine => arginine (M00844)
dTDP-L-Rha biosynthesis, Glc-1P => dTDP-L-Rha (M00793)
Glycogen biosynthesis, glucose-1P => glycogen/starch (M00854)
Lipoic acid biosynthesis, plants and bacteria, octanoyl-ACP => dihydrolipoyl-E2/H (M00881)
Molybdenum cofactor biosynthesis, GTP => molybdenum cofactor (M00880)
UDP-GlcNAc biosynthesis, prokaryotes, Fru-6P => UDP-GlcNAc (M00909)
Adenine ribonucleotide degradation, AMP => Urate (M00958)
Biotin biosynthesis, BioU pathway, pimeloyl-ACP/CoA => biotin (M00950)
UDP-MurNAc biosynthesis, Fru-6P => UDP-MurNAc (M00995)
GDP-L-Fuc biosynthesis, GDP-Man => GDP-L-Fuc (M01016)
PreQ1 biosynthesis, GTP => 7-Aminomethyl-7-deazaguanine (M00988)
Zeaxanthin biosynthesis, lycopene => beta-carotene => zeaxanthin (M01045)
GDP-Man biosynthesis, Fru-6P => GDP-Man (M01000)

Related pathways:
Glycolysis / Gluconeogenesis; Citrate cycle (TCA cycle); Pentose phosphate pathway; Pentose and glucuronate interconversions; Fructose and mannose metabolism; Galactose metabolism; Ascorbate and aldarate metabolism; Fatty acid biosynthesis; Fatty acid degradation; Ubiquinone and other terpenoid-quinone biosynthesis; Oxidative phosphorylation; Photosynthesis; Photosynthesis - antenna proteins; Arginine biosynthesis; Purine metabolism; Pyrimidine metabolism; Alanine, aspartate and glutamate metabolism; Glycine, serine and threonine metabolism; Monobactam biosynthesis; Cysteine and methionine metabolism; Valine, leucine and isoleucine degradation; Valine, leucine and isoleucine biosynthesis; Lysine biosynthesis; Lysine degradation; Arginine and proline metabolism; Carbapenem biosynthesis; Histidine metabolism; Tyrosine metabolism; Phenylalanine metabolism; Chlorocyclohexane and chlorobenzene degradation; Fluorobenzoate degradation; Tryptophan metabolism; Phenylalanine, tyrosine and tryptophan biosynthesis; Novobiocin biosynthesis; Phenazine biosynthesis; beta-Alanine metabolism; Taurine and hypotaurine metabolism; Selenocompound metabolism; Cyanoamino acid metabolism; D-Amino acid metabolism; Glutathione metabolism; Starch and sucrose metabolism; Amino sugar and nucleotide sugar metabolism; Streptomycin biosynthesis; Polyketide sugar unit biosynthesis; Acarbose and validamycin biosynthesis; Lipopolysaccharide biosynthesis; O-Antigen nucleotide sugar biosynthesis; O-Antigen repeat unit biosynthesis; Exopolysaccharide biosynthesis; Peptidoglycan biosynthesis; Teichoic acid biosynthesis; Glycerolipid metabolism; Inositol phosphate metabolism; Glycerophospholipid metabolism; Pyruvate metabolism; Toluene degradation; Chloroalkane and chloroalkene degradation; Naphthalene degradation; Aminobenzoate degradation; Glyoxylate and dicarboxylate metabolism; Propanoate metabolism; Styrene degradation; Butanoate metabolism; C5-Branched dibasic acid metabolism; One carbon pool by folate; Methane metabolism; Carbon fixation by Calvin cycle; Other carbon fixation pathways; Thiamine metabolism; Riboflavin metabolism; Vitamin B6 metabolism; Nicotinate and nicotinamide metabolism; Pantothenate and CoA biosynthesis; Biotin metabolism; Lipoic acid metabolism; Folate biosynthesis; Atrazine degradation; Porphyrin metabolism; Terpenoid backbone biosynthesis; Carotenoid biosynthesis; Nitrogen metabolism; Sulfur metabolism; Degradation of flavonoids; Biosynthesis of various plant secondary metabolites; Biosynthesis of unsaturated fatty acids
